# Cardiolipin Biosynthesis CL(i-12:0/a-25:0/i-24:0/i-14:0) (SMP0051052, PW051960)

Organism: Homo sapiens
Category: Disease

## Description
Cardiolipin (CL) is an important component of the inner mitochondrial membrane where it constitutes about 20% of the total lipid composition. It is essential for the optimal function of numerous enzymes that are involved in mitochondrial energy metabolism. (Wikipedia) Cardiolipin biosynthesis occurs mainly in the mitochondria, but there also exists an alternative synthesis route for CDP-diacylglycerol that takes place in the endoplasmic reticulum. This second route may supplement this pathway. All membrane-localized enzymes are coloured dark green in the image. First, dihydroxyacetone phosphate (or glycerone phosphate) from glycolysis is used by the cytosolic enzyme glycerol-3-phosphate dehydrogenase [NAD(+)] to synthesize sn-glycerol 3-phosphate. Second, the mitochondrial outer membrane enzyme glycerol-3-phosphate acyltransferase esterifies an acyl-group to the sn-1 position of sn-glycerol 3-phosphate to form 1-acyl-sn-glycerol 3-phosphate (lysophosphatidic acid or LPA). Third, the enzyme 1-acyl-sn-glycerol-3-phosphate acyltransferase converts LPA into phosphatidic acid (PA or 1,2-diacyl-sn-glycerol 3-phosphate) by esterifying an acyl-group to the sn-2 position of the glycerol backbone. PA is then transferred to the inner mitochondrial membrane to continue cardiolipin synthesis. Fourth, magnesium-dependent phosphatidate cytidylyltransferase catalyzes the conversion of PA into CDP-diacylglycerol. Fifth, CDP-diacylglycerol--glycerol-3-phosphate 3-phosphatidyltransferase synthesizes phosphatidylglycerophosphate (PGP). Sixth, phosphatidylglycerophosphatase and protein-tyrosine phosphatase dephosphorylates PGP to form phosphatidylglycerol (PG). Last, cardiolipin synthase catalyzes the synthesis of cardiolipin by transferring a phosphatidyl group from a second CDP-diacylglycerol to PG. It requires a divalent metal cation cofactor. Newly synthesized cardiolipins undergo remodeling, a process carried out by the enzyme tafazzin. A mutated tafazzin gene disrupts this post-synthetic remodeling and causes Barth syndrome (BTHS), an X-linked human disease (PMID: 16973164). BTHS patients seem to lack acyl specificity and consequently, many potential cardiolipin species can exist (PMID: 16226238).

## Steps
1. NADH + Dihydroxyacetone phosphate + Hydrogen Ion => NAD + Glycerol 3-phosphate; catalysed by Glycerol-3-phosphate dehydrogenase [NAD(+)], cytoplasmic (GPD1)
2. Isododecanoyl-CoA + Glycerol 3-phosphate => Coenzyme A + LPA(i-12:0/0:0); catalysed by Glycerol-3-phosphate acyltransferase 1, mitochondrial (GPAM)
3. LPA(i-12:0/0:0) + Anteisopentacosanoyl-CoA => Coenzyme A + PA(i-12:0/a-25:0); catalysed by 1-acyl-sn-glycerol-3-phosphate acyltransferase epsilon (AGPAT5)
4. PA(i-12:0/a-25:0) + Cytidine triphosphate => CDP-DG(i-12:0/a-25:0) + Pyrophosphate; catalysed by Phosphatidate cytidylyltransferase 2 (CDS2); EC 2.7.7.41
5. CDP-DG(i-12:0/a-25:0) + Glycerol 3-phosphate => Cytidine monophosphate + PGP(i-12:0/a-25:0); catalysed by CDP-diacylglycerol--glycerol-3-phosphate 3-phosphatidyltransferase, mitochondrial (PGS1); EC 2.7.8.5
6. Water + PGP(i-12:0/a-25:0) => PG(i-12:0/a-25:0) + Phosphate; catalysed by Phosphatidylglycerophosphatase and protein-tyrosine phosphatase 1 (PTPMT1)
7. PG(i-12:0/a-25:0) + CDP-DG(i-24:0/i-14:0) => Cytidine monophosphate + CL(i-12:0/a-25:0/i-24:0/i-14:0); catalysed by Cardiolipin synthase (CRLS1)

## Linked pathways
Glycolysis via Dihydroxyacetone phosphate

## Proteins
Phosphatidate cytidylyltransferase 2 (CDS2, O95674); Cardiolipin synthase (CRLS1, Q9UJA2); CDP-diacylglycerol--glycerol-3-phosphate 3-phosphatidyltransferase, mitochondrial (PGS1, Q32NB8); Glycerol-3-phosphate acyltransferase 1, mitochondrial (GPAM, Q9HCL2); Glycerol-3-phosphate dehydrogenase [NAD(+)], cytoplasmic (GPD1, P21695); Phosphatidylglycerophosphatase and protein-tyrosine phosphatase 1 (PTPMT1, Q8WUK0); 1-acyl-sn-glycerol-3-phosphate acyltransferase epsilon (AGPAT5, Q9NUQ2)

## Metabolites
Anteisopentacosanoyl-CoA; CDP-DG(i-12:0/a-25:0); CDP-DG(i-24:0/i-14:0); CL(i-12:0/a-25:0/i-24:0/i-14:0); Coenzyme A; Cytidine monophosphate; Cytidine triphosphate; Dihydroxyacetone phosphate; Glycerol 3-phosphate; Hydrogen Ion; Isododecanoyl-CoA; LPA(i-12:0/0:0); NAD; NADH; PA(i-12:0/a-25:0); PG(i-12:0/a-25:0); PGP(i-12:0/a-25:0); Phosphate; Pyrophosphate; Water

## References
PMID 16678169, PMID 21173190, PMID 22409430, PMID 18238778, PMID 16460752, PMID 24549054, PMID 7772607, PMID 14702039, PMID 17974005